Fatty acid metabolism - Helicobacter pylori SNT49
KEGG pathway hen01212
Organism: Helicobacter pylori SNT49 (Prokaryotes > Bacteria > Campylobacterota > Helicobacter)
Derived from the reference map by orthology, which does not show that the pathway is active here.
Class: Pathway map

## Fatty acid biosynthesis, elongation (module M00083, complete in this genome)
1) Acetyl-[acyl-carrier protein] + Malonyl-[acyl-carrier protein] => Acetoacetyl-[acp]. Acetyl-[acyl-carrier protein] + Malonyl-[acyl-carrier protein] <=> Acetoacetyl-[acp] + CO2 + Acyl-carrier protein (R04355, EC 2.3.1.179). Catalysed by 3-oxoacyl-[acyl-carrier-protein] synthase II: HPSNT_02875.
2) Acetoacetyl-[acp] => (3R)-3-Hydroxybutanoyl-[acyl-carrier protein]. (3R)-3-Hydroxybutanoyl-[acyl-carrier protein] + NADP+ <=> Acetoacetyl-[acp] + NADPH + H+ (R04533, EC 1.1.1.100). Catalysed by 3-oxoacyl-[acyl-carrier protein] reductase: fabG (HPSNT_02885).
3) (3R)-3-Hydroxybutanoyl-[acyl-carrier protein] => But-2-enoyl-[acyl-carrier protein]. (3R)-3-Hydroxybutanoyl-[acyl-carrier protein] <=> But-2-enoyl-[acyl-carrier protein] + H2O (R04428, EC 4.2.1.59). Catalysed by 3-hydroxyacyl-[acyl-carrier-protein] dehydratase: fabZ (HPSNT_06870).
4) But-2-enoyl-[acyl-carrier protein] => Butyryl-[acp]. Butyryl-[acp] + NAD+ <=> But-2-enoyl-[acyl-carrier protein] + NADH + H+ (R04429, EC 1.3.1.9). Catalysed by enoyl-[acyl-carrier protein] reductase I: HPSNT_01155. Alternatively: Butyryl-[acp] + NADP+ <=> But-2-enoyl-[acyl-carrier protein] + NADPH + H+ (R04430, EC 1.3.1.10). Catalysed by enoyl-[acyl-carrier protein] reductase I: HPSNT_01155.
5) Butyryl-[acp] + Malonyl-[acyl-carrier protein] => 3-Oxohexanoyl-[acp]. Butyryl-[acp] + Malonyl-[acyl-carrier protein] <=> 3-Oxohexanoyl-[acp] + CO2 + Acyl-carrier protein (R04952, EC 2.3.1.179). Catalysed by 3-oxoacyl-[acyl-carrier-protein] synthase II: HPSNT_02875.
6) 3-Oxohexanoyl-[acp] => (3R)-3-Hydroxyhexanoyl-[acyl-carrier protein]. (3R)-3-Hydroxyhexanoyl-[acyl-carrier protein] + NADP+ <=> 3-Oxohexanoyl-[acp] + NADPH + H+ (R04953, EC 1.1.1.100). Catalysed by 3-oxoacyl-[acyl-carrier protein] reductase: fabG.
7) (3R)-3-Hydroxyhexanoyl-[acyl-carrier protein] => trans-Hex-2-enoyl-[acp]. (3R)-3-Hydroxyhexanoyl-[acyl-carrier protein] <=> trans-Hex-2-enoyl-[acp] + H2O (R04954, EC 4.2.1.59). Catalysed by 3-hydroxyacyl-[acyl-carrier-protein] dehydratase: fabZ.
8) trans-Hex-2-enoyl-[acp] => Hexanoyl-[acp]. Hexanoyl-[acp] + NAD+ <=> trans-Hex-2-enoyl-[acp] + NADH + H+ (R04955, EC 1.3.1.9). Catalysed by enoyl-[acyl-carrier protein] reductase I: HPSNT_01155. Alternatively: Hexanoyl-[acp] + NADP+ <=> trans-Hex-2-enoyl-[acp] + NADPH + H+ (R04956, EC 1.3.1.10). Catalysed by enoyl-[acyl-carrier protein] reductase I: HPSNT_01155.
9) Hexanoyl-[acp] + Malonyl-[acyl-carrier protein] => 3-Oxooctanoyl-[acp]. Hexanoyl-[acp] + Malonyl-[acyl-carrier protein] <=> 3-Oxooctanoyl-[acp] + CO2 + Acyl-carrier protein (R04957, EC 2.3.1.179). Catalysed by 3-oxoacyl-[acyl-carrier-protein] synthase II: HPSNT_02875.
10) 3-Oxooctanoyl-[acp] => (3R)-3-Hydroxyoctanoyl-[acyl-carrier protein]. (3R)-3-Hydroxyoctanoyl-[acyl-carrier protein] + NADP+ <=> 3-Oxooctanoyl-[acp] + NADPH + H+ (R04536, EC 1.1.1.100). Catalysed by 3-oxoacyl-[acyl-carrier protein] reductase: fabG.
11) (3R)-3-Hydroxyoctanoyl-[acyl-carrier protein] => trans-Oct-2-enoyl-[acp]. (3R)-3-Hydroxyoctanoyl-[acyl-carrier protein] <=> trans-Oct-2-enoyl-[acp] + H2O (R04537, EC 4.2.1.59). Catalysed by 3-hydroxyacyl-[acyl-carrier-protein] dehydratase: fabZ.
12) trans-Oct-2-enoyl-[acp] => Octanoyl-[acp]. Octanoyl-[acp] + NAD+ <=> trans-Oct-2-enoyl-[acp] + NADH + H+ (R04958, EC 1.3.1.9). Catalysed by enoyl-[acyl-carrier protein] reductase I: HPSNT_01155. Alternatively: Octanoyl-[acp] + NADP+ <=> trans-Oct-2-enoyl-[acp] + NADPH + H+ (R04959, EC 1.3.1.10). Catalysed by enoyl-[acyl-carrier protein] reductase I: HPSNT_01155.
13) Octanoyl-[acp] + Malonyl-[acyl-carrier protein] => 3-Oxodecanoyl-[acp]. Octanoyl-[acp] + Malonyl-[acyl-carrier protein] <=> 3-Oxodecanoyl-[acp] + CO2 + Acyl-carrier protein (R04960, EC 2.3.1.179). Catalysed by 3-oxoacyl-[acyl-carrier-protein] synthase II: HPSNT_02875.
14) 3-Oxodecanoyl-[acp] => (3R)-3-Hydroxydecanoyl-[acyl-carrier protein]. (3R)-3-Hydroxydecanoyl-[acyl-carrier protein] + NADP+ <=> 3-Oxodecanoyl-[acp] + NADPH (R04534, EC 1.1.1.100). Catalysed by 3-oxoacyl-[acyl-carrier protein] reductase: fabG.
15) (3R)-3-Hydroxydecanoyl-[acyl-carrier protein] => trans-Dec-2-enoyl-[acp]. (3R)-3-Hydroxydecanoyl-[acyl-carrier protein] <=> trans-Dec-2-enoyl-[acp] + H2O (R04535, EC 4.2.1.59). Catalysed by 3-hydroxyacyl-[acyl-carrier-protein] dehydratase: fabZ.
16) trans-Dec-2-enoyl-[acp] => Decanoyl-[acp]. Decanoyl-[acp] + NAD+ <=> trans-Dec-2-enoyl-[acp] + NADH + H+ (R04961, EC 1.3.1.9). Catalysed by enoyl-[acyl-carrier protein] reductase I: HPSNT_01155. Alternatively: Decanoyl-[acp] + NADP+ <=> trans-Dec-2-enoyl-[acp] + NADPH + H+ (R04962, EC 1.3.1.10). Catalysed by enoyl-[acyl-carrier protein] reductase I: HPSNT_01155.
17) Decanoyl-[acp] + Malonyl-[acyl-carrier protein] => 3-Oxododecanoyl-[acp]. Decanoyl-[acp] + Malonyl-[acyl-carrier protein] <=> 3-Oxododecanoyl-[acp] + CO2 + Acyl-carrier protein (R04963, EC 2.3.1.179). Catalysed by 3-oxoacyl-[acyl-carrier-protein] synthase II: HPSNT_02875.
18) 3-Oxododecanoyl-[acp] => (3R)-3-Hydroxydodecanoyl-[acyl-carrier protein]. (3R)-3-Hydroxydodecanoyl-[acyl-carrier protein] + NADP+ <=> 3-Oxododecanoyl-[acp] + NADPH + H+ (R04964, EC 1.1.1.100). Catalysed by 3-oxoacyl-[acyl-carrier protein] reductase: fabG.
19) (3R)-3-Hydroxydodecanoyl-[acyl-carrier protein] => trans-Dodec-2-enoyl-[acp]. (3R)-3-Hydroxydodecanoyl-[acyl-carrier protein] <=> trans-Dodec-2-enoyl-[acp] + H2O (R04965, EC 4.2.1.59). Catalysed by 3-hydroxyacyl-[acyl-carrier-protein] dehydratase: fabZ.
20) trans-Dodec-2-enoyl-[acp] => Dodecanoyl-[acyl-carrier protein]. Dodecanoyl-[acyl-carrier protein] + NAD+ <=> trans-Dodec-2-enoyl-[acp] + NADH + H+ (R04724, EC 1.3.1.9). Catalysed by enoyl-[acyl-carrier protein] reductase I: HPSNT_01155. Alternatively: Dodecanoyl-[acyl-carrier protein] + NADP+ <=> trans-Dodec-2-enoyl-[acp] + NADPH + H+ (R04725, EC 1.3.1.10). Catalysed by enoyl-[acyl-carrier protein] reductase I: HPSNT_01155.
21) Dodecanoyl-[acyl-carrier protein] + Malonyl-[acyl-carrier protein] => 3-Oxotetradecanoyl-[acp]. Dodecanoyl-[acyl-carrier protein] + Malonyl-[acyl-carrier protein] <=> 3-Oxotetradecanoyl-[acp] + CO2 + Acyl-carrier protein (R04726, EC 2.3.1.179). Catalysed by 3-oxoacyl-[acyl-carrier-protein] synthase II: HPSNT_02875.
22) 3-Oxotetradecanoyl-[acp] => (3R)-3-Hydroxytetradecanoyl-[acyl-carrier protein]. (3R)-3-Hydroxytetradecanoyl-[acyl-carrier protein] + NADP+ <=> 3-Oxotetradecanoyl-[acp] + NADPH + H+ (R04566, EC 1.1.1.100). Catalysed by 3-oxoacyl-[acyl-carrier protein] reductase: fabG.
23) (3R)-3-Hydroxytetradecanoyl-[acyl-carrier protein] => trans-Tetradec-2-enoyl-[acp]. (3R)-3-Hydroxytetradecanoyl-[acyl-carrier protein] <=> trans-Tetradec-2-enoyl-[acp] + H2O (R04568, EC 4.2.1.59). Catalysed by 3-hydroxyacyl-[acyl-carrier-protein] dehydratase: fabZ.
24) trans-Tetradec-2-enoyl-[acp] => Tetradecanoyl-[acp]. Tetradecanoyl-[acp] + NAD+ <=> trans-Tetradec-2-enoyl-[acp] + NADH + H+ (R04966, EC 1.3.1.9). Catalysed by enoyl-[acyl-carrier protein] reductase I: HPSNT_01155. Alternatively: Tetradecanoyl-[acp] + NADP+ <=> trans-Tetradec-2-enoyl-[acp] + NADPH + H+ (R04967, EC 1.3.1.10). Catalysed by enoyl-[acyl-carrier protein] reductase I: HPSNT_01155.
25) Tetradecanoyl-[acp] + Malonyl-[acyl-carrier protein] => 3-Oxohexadecanoyl-[acp]. Tetradecanoyl-[acp] + Malonyl-[acyl-carrier protein] <=> 3-Oxohexadecanoyl-[acp] + CO2 + Acyl-carrier protein (R04968, EC 2.3.1.179). Catalysed by 3-oxoacyl-[acyl-carrier-protein] synthase II: HPSNT_02875.
26) 3-Oxohexadecanoyl-[acp] => (3R)-3-Hydroxypalmitoyl-[acyl-carrier protein]. (3R)-3-Hydroxypalmitoyl-[acyl-carrier protein] + NADP+ <=> 3-Oxohexadecanoyl-[acp] + NADPH + H+ (R04543, EC 1.1.1.100). Catalysed by 3-oxoacyl-[acyl-carrier protein] reductase: fabG.
27) (3R)-3-Hydroxypalmitoyl-[acyl-carrier protein] => trans-Hexadec-2-enoyl-[acp]. (3R)-3-Hydroxypalmitoyl-[acyl-carrier protein] <=> trans-Hexadec-2-enoyl-[acp] + H2O (R04544, EC 4.2.1.59). Catalysed by 3-hydroxyacyl-[acyl-carrier-protein] dehydratase: fabZ.
28) trans-Hexadec-2-enoyl-[acp] => Hexadecanoyl-[acp]. Hexadecanoyl-[acp] + NAD+ <=> trans-Hexadec-2-enoyl-[acp] + NADH + H+ (R04969, EC 1.3.1.9). Catalysed by enoyl-[acyl-carrier protein] reductase I: HPSNT_01155. Alternatively: Hexadecanoyl-[acp] + NADP+ <=> trans-Hexadec-2-enoyl-[acp] + NADPH + H+ (R04970, EC 1.3.1.10). Catalysed by enoyl-[acyl-carrier protein] reductase I: HPSNT_01155.

## Fatty acid biosynthesis, initiation (module M00082, complete in this genome)
1) Acetyl-CoA => Malonyl-CoA. ATP + Acetyl-CoA + HCO3- <=> ADP + Orthophosphate + Malonyl-CoA (R00742, EC 6.4.1.2). Catalysed by acetyl-CoA carboxylase, biotin carboxylase subunit: HPSNT_05370; acetyl-CoA carboxylase carboxyl transferase subunit alpha: HPSNT_02870; acetyl-CoA carboxylase carboxyl transferase subunit beta: HPSNT_04915; acetyl-CoA carboxylase biotin carboxyl carrier protein: HPSNT_05365.
2) Malonyl-CoA => Malonyl-[acyl-carrier protein]. Malonyl-CoA + Acyl-carrier protein <=> CoA + Malonyl-[acyl-carrier protein] (R01626, EC 2.3.1.39). Catalysed by [acyl-carrier-protein] S-malonyltransferase: HPSNT_00620.
3) From the substrate of step 1: Acetyl-CoA => Acetyl-[acyl-carrier protein]. Reaction R01624. No gene is listed for this step.
4) Acetyl-[acyl-carrier protein] + Malonyl-[acyl-carrier protein] => Acetoacetyl-[acp]. Reaction R04355 (HPSNT_02875), as in step 1 of module M00083.
  Alternative to steps 3-4: Acetyl-CoA + Malonyl-[acyl-carrier protein] => Acetoacetyl-[acp]. Acetyl-CoA + Malonyl-[acyl-carrier protein] <=> Acetoacetyl-[acp] + CoA + CO2 (R10707, EC 2.3.1.180). Catalysed by 3-oxoacyl-[acyl-carrier-protein] synthase III: HPSNT_01190.

## Further reactions
  3-Oxohexanoyl-CoA <=> Butanoyl-CoA + Acetyl-CoA. Acetyl-CoA + Butanoyl-CoA <=> CoA + 3-Oxohexanoyl-CoA (R01177, EC 2.3.1.9). Catalysed by acetyl-CoA C-acetyltransferase: HPSNT_03555.
  Acetoacetyl-CoA <=> Acetyl-CoA. 2 Acetyl-CoA <=> CoA + Acetoacetyl-CoA (R00238, EC 2.3.1.9). Catalysed by acetyl-CoA C-acetyltransferase: HPSNT_03555.
  Hexadecanoyl-[acp] => 3-Oxostearoyl-[acp]. Hexadecanoyl-[acp] + Malonyl-[acyl-carrier protein] <=> 3-Oxostearoyl-[acp] + Acyl-carrier protein + CO2 (R07762, EC 2.3.1.179). Catalysed by 3-oxoacyl-[acyl-carrier-protein] synthase II: HPSNT_02875.
  3-Oxostearoyl-[acp] => (3R)-3-Hydroxyoctadecanoyl-[acyl-carrier protein]. 3-Oxostearoyl-[acp] + NADPH + H+ <=> (3R)-3-Hydroxyoctadecanoyl-[acyl-carrier protein] + NADP+ (R07763, EC 1.1.1.100). Catalysed by 3-oxoacyl-[acyl-carrier protein] reductase: fabG.
  (3R)-3-Hydroxyoctadecanoyl-[acyl-carrier protein] => (2E)-Octadecenoyl-[acp]. (3R)-3-Hydroxyoctadecanoyl-[acyl-carrier protein] <=> (2E)-Octadecenoyl-[acp] + H2O (R07764, EC 2.3.1.-, 4.2.1.-). Catalysed by 3-hydroxyacyl-[acyl-carrier-protein] dehydratase: fabZ.
  (2E)-Octadecenoyl-[acp] => Octadecanoyl-[acyl-carrier protein]. (2E)-Octadecenoyl-[acp] + NADH + H+ <=> Octadecanoyl-[acyl-carrier protein] + NAD+ (R07765, EC 1.3.1.9). Catalysed by enoyl-[acyl-carrier protein] reductase I: HPSNT_01155.

## Modules complete in this genome
  Fatty acid biosynthesis, initiation (M00082)
  Fatty acid biosynthesis, elongation (M00083)
